One subsystem of AGORA2 Escherichia coli KTE48, a genome-scale metabolic model of Escherichia coli KTE48, version 2.01: 12 reactions and 17 genes.

- L-alanine ⇌ D-alanine in the cytosol. Alanine Racemase (EC 5.1.1.1), encoded by 1182655.3.503.peg or 1182655.3.2151.peg.
- 2 D-alanine + ATP → ADP + D-Alanyl-D-alanine + H+ + phosphate in the cytosol. D-alanine--D-alanine ligase (EC 6.3.2.4), no gene assigned.
- D-alanine + FAD + H2O → FADH2 + Ammonium + Pyruvate in the cytosol. D-Amino acid dehydrogenase (EC 1.4.99.1), encoded by A1S5_RS13040 or WP_001266908.1.
- N-acetyl-L-aspartate(2-) + H2O → Acetate + L-aspartate in the cytosol. N-Acetyl-L-Aspartate Amidohydrolase (EC 3.5.1.15), encoded by A1S5_RS10190.
- L-aspartate + ATP + L-citrulline → AMP + N(omega)-(L-Arginino)succinate + H+ + Diphosphate in the cytosol. Argininosuccinate Synthase (EC 6.3.4.5), encoded by 1182655.3.4267_23.peg.
- N(omega)-(L-Arginino)succinate ⇌ L-arginine + Fumarate in the cytosol. Argininosuccinate Lyase (EC 4.3.2.1), encoded by 1182655.3.2113_25.peg or 1182655.3.406_26.peg.
- L-aspartate + ATP + L-glutamine + H2O → AMP + L-asparagine + L-glutamate + H+ + Diphosphate in the cytosol. Asparagine Synthase (Glutamine-Hydrolysing) (EC 6.3.5.4), encoded by 1182655.3.1588_11.peg.
- L-aspartate + ATP + Ammonium ⇌ ADP + L-asparagine + H+ + phosphate in the cytosol. L Aspartate ammonia ligase ADP forming, encoded by A1S5_RS04070.
- L-asparagine + H2O → L-aspartate + Ammonium in the cytosol. L-Asparagine Amidohydrolase / Cyanoamino Acid Metabolism / Nitrogen Metabolism Ec:3.5.1.1 Ec:3.5.1.38, encoded by 1182655.3.2747_16.peg or 1182655.3.3989_15.peg.
- L-aspartate + ATP + Ammonium → AMP + L-asparagine + H+ + Diphosphate in the cytosol. asparagine synthetase (EC 6.3.1.1), encoded by 1182655.3.4898.peg.
- L-aspartate → Fumarate + Ammonium in the cytosol. L-aspartase (EC 4.3.1.1), encoded by WP_000069437.1 or A1S5_RS20355.
- 2-Oxoglutarate + L-aspartate ⇌ L-glutamate + Oxaloacetate in the cytosol. Aspartate Transaminase (EC 2.6.1.1), encoded by 1182655.3.1846.peg or 1182655.3.784.peg.

Subsystem: Alanine and aspartate metabolism